EhellemSwiss (maureencarey/paradigm): Nucleotides
Organism: an organism or community that the file does not name
4 reactions and 4 genes.
The model file names no subsystems; reactions are grouped by the subsystem or pathway that their identifiers have in BiGG, VMH, KEGG or MetaCyc, so a group may be only a fragment of its pathway.

- ATP + H+ + Sulfate -> Adenosine 5'-phosphosulfate + Diphosphate in the cytosol. Sulfate adenylyltransferase (EC 2.7.7.4), encoded by KMI_041010-t26_1-p1 or KMI_090090-t26_1-p1.
- ATP + DIDP; 2'-deoxyinosine-5'-diphosphate(3-) -> ADP + DITP(4-) in the cytosol. Nucleoside-diphosphate kinase (ATP dIDP) (EC 2.7.4.6), encoded by KMI_061490-t26_1-p1.
- DAMP + DATP -> 2 DADP in the cytosol. Adenylate kinase (d form), encoded by KMI_060580-t26_1-p1.
- P1,P3-Bis(5'-adenosyl) triphosphate + H2O -> ADP + AMP + 2 H+ in the cytosol. Dinucleosidetriphosphatase (EC 3.6.1.29), no gene assigned.

Genes: KMI_041010-t26_1-p1, KMI_090090-t26_1-p1, KMI_061490-t26_1-p1, KMI_060580-t26_1-p1